AGORA2 Enterococcus faecalis SS 7, a genome-scale metabolic model of Enterococcus faecalis SS 7: subsystems with one or two reactions

- 2-Hydroxymuconate <-> 4-Oxalocrotonate in the cytosol. 4-oxalocrotonate tautomerase (EC 5.3.2.6), encoded by WO3_RS15430.
Subsystem: Benzoate degradation

- 4-nitrophenyl phosphate(2-) + Water -> proton + hydrogenphosphate + 4-Hydroxynitrobenzene, p-Nitrophenol in the cytosol. 4-Nitrophenyl phosphate phosphohydrolase (EC 3.1.3.1, 3.1.3.2, 3.1.3.41), encoded by WO3_RS16200.
Subsystem: Aminobenzoate degradation

- L-ascorbate-6-phosphate + Water -> 3-keto-L-gulonate-6-phosphate + proton in the cytosol. L-ascorbate 6-phosphate lactonase (EC 3.1.1.-), encoded by WO3_RS08785.
Subsystem: Ascorbate and aldarate metabolism

- Holocarboxylase (biotin covalent bound to Lys residue of apoC) + ATP + Bicarbonate -> ADP + Carboxybiotin-carboxyl-carrier protein + proton + hydrogenphosphate in the cytosol. biotin-carboxyl-carrier-protein:carbon-dioxide ligase (ADP-forming), encoded by WO3_RS15530 and WO3_RS17575 and unknown gene and WO3_RS15540.
Subsystem: Biotin metabolism

- dTTP + D-Glucose 1-phosphate + proton -> dTDP-glucose(2-) + Diphosphate in the cytosol. Glucose-1-Phosphate Thymidylyltransferase (EC 2.7.7.24), encoded by WO3_RS13055.
- dTDP-glucose(2-) -> dTDP-4-dehydro-6-deoxy-alpha-D-glucose(2-) + Water in the cytosol. DTDPglucose 4, 6-Dehydratase (EC 4.2.1.46), encoded by WO3_RS13045.
Subsystem: Nucleotide sugar metabolism

- Water + Lactulose -> D-Fructose + D-Galactose in the cytosol. B-galactosidase (Lactulose), encoded by 1169298.3.721_15.peg.
Subsystem: Heparan sulfate degradation

- L-Glutamyl-tRNA(Glu) + proton + Nicotinamide adenine dinucleotide phosphate - reduced -> L-Glutamate 1-semialdehyde + Nicotinamide adenine dinucleotide phosphate + tRNA (Glu) in the cytosol. glutamyl-tRNA reductase (EC 1.2.1.70), no gene assigned.
- ATP + L-glutamate + tRNA (Glu) -> AMP + L-Glutamyl-tRNA(Glu) + Diphosphate in the cytosol. Glutamyl-tRNA synthetase (EC 6.1.1.17), encoded by WO3_RS03990.
Subsystem: tRNA Charging

- GTP + Water -> 7,8-dihydroneopterin 3-triphosphate(4-) + Formate + proton in the cytosol. GTP Cyclohydrolase I (EC 3.5.4.16), encoded by 1169298.3.2812_1.peg.
Subsystem: Tetrahydrobiopterin metabolism

- Carbon dioxide + Water <-> proton + Bicarbonate in the cytosol. Carboxylic Acid Dissociation (EC 4.2.1.1), no gene assigned.
Subsystem: Miscellaneous

- Water + selenomethionine <-> 2-Oxobutanoate + Methaneselenol + Ammonium in the cytosol. Cystathionine Gamma-Lyase (EC 4.4.1.1), encoded by 1169298.3.271.peg.
- ATP + Water + Selenide -> AMP + hydrogenphosphate + Selenophosphate in the cytosol. Selenophosphate Synthase (EC 2.7.9.3), encoded by WO3_RS14320.
Subsystem: Selenoamino acid metabolism

- Water + Isochorismate -> 2,3-Dihydro-2,3-dihydroxybenzoate + Pyruvate in the cytosol. isochorismatase (EC 3.3.2.1), encoded by WO3_RS05925 or WO3_RS16805.
Subsystem: Biosynthesis of siderophore group nonribosomal peptides

- proton + Oxaloacetate -> Carbon dioxide + Pyruvate in the cytosol. Oxaloacetate Decarboxylase (EC 1.1.1.38, 1.1.1.40, 4.1.1.-, 4.1.1.3), encoded by WO3_RS03705 or WO3_RS03745 or WO3_RS03740 or WO3_RS03700.
- ATP + D-glycerate -> 3-Phospho-D-glycerate + ADP + proton in the cytosol. ATP:(R)-Glycerate 3-Phosphotransferase Ec:2.7.1.31, encoded by WO3_RS14680 or WO3_RS06990.
Subsystem: Unassigned

- Water + Diphosphate -> proton + 2 hydrogenphosphate in the cytosol. Inorganic Diphosphatase (EC 3.6.1.1), encoded by WO3_RS10885.
Subsystem: Oxidative phosphorylation

- ATP + Lipoate <-> lipoyl-AMP(1-) + Diphosphate in the cytosol. RE1944 (EC 2.3.1.65), encoded by WO3_RS06265 or WO3_RS15120.
Subsystem: Lipoate metabolism

- dTDP-4-dehydro-6-deoxy-L-mannose(2-) + proton + Nicotinamide adenine dinucleotide phosphate - reduced <-> dTDP-L-rhamnose + Nicotinamide adenine dinucleotide phosphate in the cytosol. dTDP-4-dehydrorhamnose reductase, reversible (EC 1.1.1.133), encoded by WO3_RS13040.
Subsystem: Lipopolysaccharide biosynthesis

- Water + Peptide-L-methionine + Oxidized thioredoxin <-> Peptide-L-methionine (R)-S-oxide + Reduced thioredoxin in the cytosol. Peptide-methionine thioredoxin-disulfide S-oxidoreductase, encoded by WO3_RS17155.
Subsystem: Others

- proton + Nicotinamide adenine dinucleotide phosphate - reduced + Oxidized thioredoxin <-> Nicotinamide adenine dinucleotide phosphate + Reduced thioredoxin in the cytosol. Thioredoxin reductase (EC 1.8.1.9), encoded by WO3_RS15655 or WO3_RS09835.
Subsystem: Sulfur metabolism